One subsystem of Path2Models BMID000000140754, a genome-scale metabolic model of Leuconostoc citreum (strain KM20): 2 reactions and 1 gene.
The model assigns no subsystems; reactions are grouped by the KEGG pathway of their KEGG reaction, so a group may be only a fragment of its pathway. Arrows are two-way because the pipeline did not curate directions.

1. farnesyl-diphosphate:farnesyl-diphosphate farnesyltransferase, EC 2.5.1.-, 2.5.1.103, 2.5.1.21, 2.5.1.96
   2 Farnesyl diphosphate <-> diphosphate(3-) + presqualene diphosphate  (intracellular)
   Genes: MetaCyc_GHNF_813_MONOMER

2. presqualene-diphosphate diphosphate-lyase (reducing, squalene-forming), EC 1.3.1.-, 1.3.1.96, 2.5.1.21
   H(+) + presqualene diphosphate + NADPH <-> diphosphate(3-) + squalene + NADP(+)  (intracellular)
   Genes: MetaCyc_GHNF_813_MONOMER

Subsystem: Sesquiterpenoid and triterpenoid biosynthesis